UTI89 (PaulineGHG/aucomana): L-proline biosynthesis I
Organism: an organism or community that the file does not name
4 reactions and 3 genes.

1. glutamate 5-kinase
   L-glutamate + ATP -> γ-L-glutamyl 5-phosphate + ADP  (cytosol)
   Genes: UTI89_C0283

2. gamma-glutamyl phosphate reductase
   γ-L-glutamyl 5-phosphate + NADPH + H+ -> NADP+ + L-glutamate-5-semialdehyde + phosphate  (cytosol)
   Genes: UTI89_C0284

3. L-glutamate 5-semialdehyde dehydratase (spontaneous)
   H+ + H2O + (S)-1-pyrroline-5-carboxylate <-> L-glutamate-5-semialdehyde  (cytosol)

4. pyrroline-5-carboxylate reductase
   (S)-1-pyrroline-5-carboxylate + NAD(P)H + 2 H+ -> L-proline + NAD(P)+  (cytosol)
   Genes: UTI89_C0405

Genes: UTI89_C0283, UTI89_C0284, UTI89_C0405